Nitrotoluene degradation in Robiginitalea biformata (strain ATCC BAA-864 / HTCC2501 / KCTC 12146)
Subsystem of Path2Models BMID000000140934, a genome-scale metabolic model of Robiginitalea biformata (strain ATCC BAA-864 / HTCC2501 / KCTC 12146). It holds 1 reaction and 1 gene.
The model assigns no subsystems; reactions are grouped by the KEGG pathway of their KEGG reaction, so a group may be only a fragment of its pathway. Arrows are two-way because the pipeline did not curate directions.

1. R08034, EC 1.12.7.2, 1.12.99.6, 1.2.7.1, 1.2.7.4, 1.2.99.2, 2.1.1.245
   2,4-Diamino-6-nitrotoluene ⇌ 2,4-Diamino-6-hydroxylaminotoluene  (intracellular)
   Genes: RB2501_04370